AGORA2 Salmonella enterica subsp enterica serovar Heidelberg str B182: Drug metabolism
Organism: Salmonella enterica subsp enterica serovar Heidelberg str B182
12 reactions and 3 genes.

1. Dihydrouracil Dehydrogenase (NADP) (5,6-dihydro-fluorouracil) (56DFURADH)
   5,6-Dihydro-5-fluorouracil + NADP+ <-> 5-Fluorouracil + H+ + NADPH  (cytosol)
   Genes: 1160717.4.2992_36.peg

2. 5-aminosalicylic acid acetylation (AC5ASAc)
   5-Aminosalicylic Acid (Mesalamine) + Acetyl-CoA -> N-Acetyl-5-Aminosalicylic Acid + CoA  (cytosol)
   Genes: 1160717.4.2356_48.peg

3. Chloramphenicol Microbiota nitroreduction, periplasmatic (CAP_NRepp)
   Chloramphenicol [periplasm] + H+ [cytosol] + NADPH [cytosol] <-> H2O [cytosol] + NADP+ [cytosol] + Nitrosochloramphenicol [periplasm]

4. Cytochrome Cbb3 oxidase (Ubiquinol), periplasmatic (CCOuqpp)
   4 H+ [cytosol] + 0.5 O2 [cytosol] + Ubiquinol-8 [cytosol] -> H2O [cytosol] + 4 H+ [periplasm] + Ubiquinone-8 [cytosol]

5. Clonazepam Microbiota nitroreduction, periplasmatic (CZP_NRepp)
   Clonazepam [periplasm] + 3 H+ [cytosol] + 3 NADPH [cytosol] <-> 7-Aminoclonazepam [periplasm] + 2 H2O [cytosol] + 3 NADP+ [cytosol]

6. Cytosine Deaminase (5-Fluorocytosine) (FCSND)
   5-Fluorocytosine + H2O + H+ -> 5-Fluorouracil + Ammonium  (cytosol)
   Genes: 1160717.4.4125.peg

7. H+/K+ Gastric/Non-Gastric P-ATPase And ABC ATPase, periplasmatic (HKtpp), EC 3.6.3.10, 3.6.3.12
   ATP [cytosol] + H2O [cytosol] + potassium [periplasm] -> ADP [cytosol] + H+ [periplasm] + potassium [cytosol] + phosphate [cytosol]

8. 5-aminosalicylic acid acetylation (ISNZDAc)
   Acetyl-CoA + Isoniazid <-> N-Acetylisoniazid + CoA  (cytosol)
   Genes: 1160717.4.2356_48.peg

9. Nitrazepam Microbiota nitroreduction, periplasmatic (NZP_NRepp)
   3 H+ [periplasm] + 3 NADPH [cytosol] + Nitrazepam, Benzalin, Neozepam [periplasm] <-> 7-Amino Nitrozepam [periplasm] + 2 H2O [periplasm] + 3 NADP+ [cytosol]

10. Selenate reductase (2-demethylmenaquinone), periplasmatic (SELRdmqpp)
   2-Demethylmenaquinol 8 [cytosol] + selenate [periplasm] -> 2-Demethylmenaquinone 8 [cytosol] + H2O [periplasm] + selenite [periplasm]

11. Selenate reductase (Menaquinol), periplasmatic (SELRmqpp)
   Menaquinol 8 [cytosol] + selenate [periplasm] -> H2O [periplasm] + Menaquinone 8 [cytosol] + selenite [periplasm]

12. NAD(P) transhydrogenase, periplasmatic (THD2pp), EC 1.6.1.1
   2 H+ [periplasm] + NADH [cytosol] + NADP+ [cytosol] -> 2 H+ [cytosol] + NAD+ [cytosol] + NADPH [cytosol]

Genes: 1160717.4.2992_36.peg, 1160717.4.2356_48.peg, 1160717.4.4125.peg